Benzoate degradation - Enterobacter hormaechei subsp. hoffmannii ECR091
KEGG pathway eclc00362
Organism: Enterobacter hormaechei subsp. hoffmannii ECR091 (Prokaryotes > Bacteria > Enterobacteria > Enterobacter)
The steps and any description are KEGG's general ones. This genome's genes are matched to them by orthology.
Class: Metabolism > Xenobiotics biodegradation and metabolism

## Reactions
- Cyclohexane-1-carboxylate => trans-4-Hydroxycyclohexanecarboxylate. Cyclohexane-1-carboxylate + 2 Reduced ferredoxin + Oxygen + 2 H+ <=> trans-4-Hydroxycyclohexanecarboxylate + 2 Oxidized ferredoxin + H2O (R13327, EC 1.14.15.40). Catalysed by 3-phenylpropionate/trans-cinnamate dioxygenase ferredoxin reductase component: ECR091_17915; ferredoxin, 2Fe-2S: ECR091_15865.
- 2-Hydroxymuconate <=> gamma-Oxalocrotonate (R03966, EC 5.3.2.6). Catalysed by 4-oxalocrotonate tautomerase: ECR091_11065.
- 3-Oxoadipyl-CoA => Succinyl-CoA + Acetyl-CoA. Succinyl-CoA + Acetyl-CoA <=> CoA + 3-Oxoadipyl-CoA (R00829, EC 2.3.1.16). Catalysed by acetyl-CoA acyltransferase: fadI (ECR091_15240), fadA (ECR091_21045).
- 3-Hydroxypimeloyl-CoA => 3-Oxopimeloyl-CoA. 3-Hydroxypimeloyl-CoA + NAD+ <=> 3-Oxopimeloyl-CoA + NADH + H+ (R05305, EC 1.1.1.35). Catalysed by 3-hydroxyacyl-CoA dehydrogenase / enoyl-CoA hydratase / 3-hydroxybutyryl-CoA epimerase: fadJ (ECR091_15235); 3-hydroxyacyl-CoA dehydrogenase / enoyl-CoA hydratase / 3-hydroxybutyryl-CoA epimerase / enoyl-CoA isomerase: fadB (ECR091_21040).
- 3-Oxopimeloyl-CoA => Glutaryl-CoA. 3-Oxopimeloyl-CoA + CoA <=> Glutaryl-CoA + Acetyl-CoA (R05586, EC 2.3.1.16). Catalysed by acetyl-CoA acyltransferase: fadI, fadA.
- Crotonoyl-CoA => (S)-3-Hydroxybutanoyl-CoA. (S)-3-Hydroxybutanoyl-CoA <=> Crotonoyl-CoA + H2O (R03026, EC 4.2.1.17). Catalysed by enoyl-CoA hydratase: ECR091_10060; 3-hydroxyacyl-CoA dehydrogenase / enoyl-CoA hydratase / 3-hydroxybutyryl-CoA epimerase: fadJ; 3-hydroxyacyl-CoA dehydrogenase / enoyl-CoA hydratase / 3-hydroxybutyryl-CoA epimerase / enoyl-CoA isomerase: fadB.
- (S)-3-Hydroxybutanoyl-CoA => Acetoacetyl-CoA. (S)-3-Hydroxybutanoyl-CoA + NADP+ <=> Acetoacetyl-CoA + NADPH + H+ (R01976, EC 1.1.1.157). Catalysed by 3-hydroxybutyryl-CoA dehydrogenase: ECR091_10070.
- Acetoacetyl-CoA => Acetyl-CoA. 2 Acetyl-CoA <=> CoA + Acetoacetyl-CoA (R00238, EC 2.3.1.16, 2.3.1.9). Catalysed by acetyl-CoA C-acetyltransferase: ECR091_17405; acetyl-CoA acyltransferase: fadI, fadA.
